Glucosinolate biosynthesis in Helicobacter pylori (strain ATCC 700392 / 26695)
Subsystem of Path2Models BMID000000142407, a genome-scale metabolic model of Helicobacter pylori (strain ATCC 700392 / 26695). It holds 3 reactions and 1 gene.
The model assigns no subsystems; reactions are grouped by the KEGG pathway of their KEGG reaction, so a group may be only a fragment of its pathway. Arrows are two-way because the pipeline did not curate directions.

1. L-Valine:2-oxoglutarate aminotransferase (MNXR32586_i), EC 2.6.1.42, 2.6.1.6
   3-methyl-2-oxobutanoate + L-glutamate <-> L-valine zwitterion + 2-oxoglutarate  (intracellular)
   Genes: C694_07600

2. L-Isoleucine:2-oxoglutarate aminotransferase (MNXR31743_i), EC 2.6.1.42, 2.6.1.67
   2-oxoglutarate + L-isoleucine zwitterion <-> (S)-3-methyl-2-oxovalerate + L-glutamate  (intracellular)
   Genes: C694_07600

3. L-Leucine:2-oxoglutarate aminotransferase (MNXR31792_i), EC 2.6.1.42, 2.6.1.6, 2.6.1.67
   4-methyl-2-oxopentanoate + L-glutamate <-> L-leucine zwitterion + 2-oxoglutarate  (intracellular)
   Genes: C694_07600